Cell Wall/Membrane/Envelope Metabolism in an organism or community that the file does not name
Subsystem of SRR9219861.asm1 (Gibbons-Lab/2021_microbiome_course_data), a genome-scale metabolic model of an organism or community that the file does not name. It holds 3 reactions and 3 genes.
The model file names no subsystems; reactions are grouped by the subsystem or pathway that their identifiers have in BiGG, VMH, KEGG or MetaCyc, so a group may be only a fragment of its pathway.

reaction | equation | compartment | EC | gene rule | PMID
Myo-inositol 1-phosphatase | H2O + 1D-myo-Inositol 1-phosphate -> Myo-Inositol + Phosphate | cytosol | - | k141_285_12 | -
UDP-N-acetylglucosamine diphosphorylase | N-Acetyl-D-glucosamine 1-phosphate + UTP + H+ -> Diphosphate + UDP-N-acetyl-D-glucosamine | cytosol | - | k141_240_17 | -
UDP-N-acetylglucosamine 1-carboxyvinyltransferase | Phosphoenolpyruvate + UDP-N-acetyl-D-glucosamine -> Phosphate + UDP-N-acetyl-3-O-(1-carboxyvinyl)-D-glucosamine | cytosol | - | k141_73_34 | -